Pathway: Microbial metabolism in diverse environments - Pseudooceanicola antarcticus S2H3
KEGG pathway panf01120
Organism: Pseudooceanicola antarcticus S2H3
Genes are placed on KEGG's reference pathway by orthology. The organism may not use every step.
Only part of this genome's gene assignments is listed here.
Class: Pathway map

Reactions
* Acetyl-CoA <=> Malonyl-CoA. ATP + Acetyl-CoA + HCO3- <=> ADP + Orthophosphate + Malonyl-CoA (R00742, EC 6.4.1.2). Catalysed by acetyl-CoA carboxylase, biotin carboxylase subunit: accC (PspS2H3_05700); acetyl-CoA carboxylase carboxyl transferase subunit beta: accD (PspS2H3_32220).
* (R)-Methylmalonyl-CoA <=> Succinyl-CoA (R00833, EC 5.4.99.2). Catalysed by methylmalonyl-CoA mutase: scpA (PspS2H3_30160).
* Fumarate <=> (S)-Malate. (S)-Malate <=> Fumarate + H2O (R01082, EC 4.2.1.2). Catalysed by fumarate hydratase, class II: fumC (PspS2H3_13940).
* Succinate <=> Succinyl-CoA. ATP + Succinate + CoA <=> ADP + Orthophosphate + Succinyl-CoA (R00405, EC 6.2.1.5). Catalysed by succinyl-CoA synthetase alpha subunit: sucD (PspS2H3_26130); succinyl-CoA synthetase beta subunit: sucC (PspS2H3_26120).
* 2-Oxoglutarate <=> L-Glutamate. L-Glutamate + NADP+ + H2O <=> 2-Oxoglutarate + Ammonia + NADPH + H+ (R00248, EC 1.4.1.13). Catalysed by glutamate synthase (NADPH) large chain: gltB (PspS2H3_35420).
* Acetate <=> Acetyl-CoA. ATP + Acetate + CoA <=> AMP + Diphosphate + Acetyl-CoA (R00235, EC 6.2.1.1). Catalysed by acetyl-CoA synthetase: acs (PspS2H3_05730).
* Sulfate <=> Adenylyl sulfate. ATP + Sulfate <=> Diphosphate + Adenylyl sulfate (R00529, EC 2.7.7.4). Catalysed by sulfate adenylyltransferase subunit 2: cysD (PspS2H3_28930).
* Pyruvate <=> Phosphoenolpyruvate. ATP + Pyruvate <=> ADP + Phosphoenolpyruvate (R00200, EC 2.7.1.40). Catalysed by pyruvate kinase: pyk (PspS2H3_39520).
* Pyruvate <=> Acetyl-CoA. Pyruvate + CoA + NAD+ <=> Acetyl-CoA + CO2 + NADH + H+ (R00209, EC 1.2.1.104). Catalysed by dihydrolipoyl dehydrogenase: lpdA_1 (PspS2H3_11950), lpdA_2 (PspS2H3_26210).
* L-Glutamate <=> L-Glutamine. 2 L-Glutamate + NADP+ <=> L-Glutamine + 2-Oxoglutarate + NADPH + H+ (R00114, EC 1.4.1.13). Catalysed by glutamate synthase (NADPH) large chain: gltB.
* 2-Oxoglutarate <=> Succinyl-CoA. 2-Oxoglutarate + CoA + NAD+ <=> Succinyl-CoA + CO2 + NADH + H+ (R08549, EC 1.2.1.105). Catalysed by dihydrolipoyl dehydrogenase: lpdA_1, lpdA_2.
* L-Glutamate <=> L-Glutamyl-tRNA(Glu). tRNA(Glu) + L-Glutamate + ATP <=> L-Glutamyl-tRNA(Glu) + Diphosphate + AMP (R05578, EC 6.1.1.17). Catalysed by glutamyl-tRNA synthetase: gltX_1 (PspS2H3_12460), gltX_2 (PspS2H3_29280).
* Urea <=> HCO3- + Ammonia. Urea + 2 H2O <=> HCO3- + 2 Ammonia (R13420, EC 3.5.1.5). Catalysed by urease subunit alpha: ureC (PspS2H3_05140).
* 2,3,4,5-Tetrahydrodipicolinate <=> (2S,4S)-4-Hydroxy-2,3,4,5-tetrahydrodipicolinate. 2,3,4,5-Tetrahydrodipicolinate + NAD+ + H2O <=> (2S,4S)-4-Hydroxy-2,3,4,5-tetrahydrodipicolinate + NADH + H+ (R04198, EC 1.17.1.8). Catalysed by 4-hydroxy-tetrahydrodipicolinate reductase: dapB (PspS2H3_33980).
* 2,3,4,5-Tetrahydrodipicolinate <=> (2S,4S)-4-Hydroxy-2,3,4,5-tetrahydrodipicolinate. 2,3,4,5-Tetrahydrodipicolinate + NADP+ + H2O <=> (2S,4S)-4-Hydroxy-2,3,4,5-tetrahydrodipicolinate + NADPH + H+ (R04199, EC 1.17.1.8). Catalysed by 4-hydroxy-tetrahydrodipicolinate reductase: dapB.
* 2,3,4,5-Tetrahydrodipicolinate <=> N-Succinyl-2-L-amino-6-oxoheptanedioate. Succinyl-CoA + 2,3,4,5-Tetrahydrodipicolinate + H2O <=> CoA + N-Succinyl-2-L-amino-6-oxoheptanedioate (R04365, EC 2.3.1.117). Catalysed by 2,3,4,5-tetrahydropyridine-2,6-dicarboxylate N-succinyltransferase: dapD (PspS2H3_33590).
